One subsystem of SRR9205626.asm1 (Gibbons-Lab/2021_microbiome_course_data), a genome-scale metabolic model of an organism or community that the file does not name: 84 reactions and 5 genes.
The model file names no subsystems; reactions are grouped by the subsystem or pathway that their identifiers have in BiGG, VMH, KEGG or MetaCyc, so a group may be only a fragment of its pathway.

1. 3AMP transport via diffusion (extracellular to periplasm)
   3 AMP [extracellular space] <-> 3 AMP [periplasm]

2. 3CMP transport via diffusion (extracellular to periplasm)
   3 CMP [extracellular space] <-> 3 CMP [periplasm]

3. LalaDgluMdap (tripeptide) transport via diffusion (extracellular to periplasm)
   L-alanine-D-glutamate-meso-2,6-diaminoheptanedioate [extracellular space] <-> L-alanine-D-glutamate-meso-2,6-diaminoheptanedioate [periplasm]

4. N-Acetyl-D-glucosamine transport via diffusion (extracellular to periplasm)
   N-Acetyl-D-glucosamine [extracellular space] <-> N-Acetyl-D-glucosamine [periplasm]

5. Adenine transport via diffusion (extracellular to periplasm)
   Adenine [extracellular space] <-> Adenine [periplasm]

6. AEP transport via diffusion extracellular to periplasm
   2-Aminoethylphosphonate [extracellular space] <-> 2-Aminoethylphosphonate [periplasm]

7. L-alanine transport via diffusion (extracellular to periplasm)
   L-Alanine [extracellular space] <-> L-Alanine [periplasm]

8. L-arginine transport via diffusion (extracellular to periplasm)
   L-Arginine [extracellular space] <-> L-Arginine [periplasm]

9. L-asparagine transport via diffusion (extracellular to periplasm)
   L-Asparagine [extracellular space] <-> L-Asparagine [periplasm]

10. Butyrate transport via diffusion (extracellular to periplasm)
   Butyrate (n-C4:0) [extracellular space] <-> Butyrate (n-C4:0) [periplasm]

11. Cadmium (Cd+2) transport via diffusion (extracellular to periplasm)
   Cadmium [extracellular space] <-> Cadmium [periplasm]

12. Choline transport via diffusion (extracellular to periplasm)
   Choline [extracellular space] <-> Choline [periplasm]

13. Cellobiose transport transport via diffusion extracellular to periplasm
   Cellobiose [extracellular space] <-> Cellobiose [periplasm]

14. Chloramphenicol transport via diffusion (extracellular to periplasm)
   Chloramphenicol [extracellular space] <-> Chloramphenicol [periplasm]

15. CO2 transport via diffusion (extracellular to periplasm)
   CO2 [extracellular space] <-> CO2 [periplasm]
   Genes: none (spontaneous)

16. L-carnitine transport via diffusion (extracellular to periplasm)
   L-Carnitine [extracellular space] <-> L-Carnitine [periplasm]

17. Cyanide transport via diffusion (extracellular to periplasm)
   Hydrogen cyanide [extracellular space] <-> Hydrogen cyanide [periplasm]

18. DAMP transport via diffusion (extracellular to periplasm)
   DAMP [extracellular space] <-> DAMP [periplasm]

19. 1,5-Diaminopentane transport via diffusion (extracellular to periplasm)
   1,5-Diaminopentane [extracellular space] <-> 1,5-Diaminopentane [periplasm]

20. Decanoate transport via diffusion (extracellular to periplasm)
   Decanoate (n-C10:0) [extracellular space] <-> Decanoate (n-C10:0) [periplasm]

21. DCMP transport via diffusion (extracellular to periplasm)
   DCMP [extracellular space] <-> DCMP [periplasm]

22. DGMP transport via diffusion (extracellular to periplasm)
   DGMP [extracellular space] <-> DGMP [periplasm]

23. DIMP transport via diffusion (extracellular to periplasm)
   DIMP C10H12N4O7P [extracellular space] <-> DIMP C10H12N4O7P [periplasm]

24. Doxorubicin transport via diffusion (extracellular to periplasm)
   Doxorubicin [extracellular space] <-> Doxorubicin [periplasm]

25. Deoxyribose transport via diffusion extracellular to periplasm
   Deoxyribose [extracellular space] <-> Deoxyribose [periplasm]

26. DTMP transport via diffusion (extracellular to periplasm)
   DTMP [extracellular space] <-> DTMP [periplasm]

27. DUMP transport via diffusion (extracellular to periplasm)
   DUMP [extracellular space] <-> DUMP [periplasm]

28. D-lactate transport via diffusion (extracellular to periplasm)
   D-Lactate [extracellular space] <-> D-Lactate [periplasm]

29. Iron (II) transport via diffusion (extracellular to periplasm)
   Fe2+ [extracellular space] <-> Fe2+ [periplasm]
   Genes: k141_104_150

30. D-fructose transport via diffusion (extracellular to periplasm)
   D-Fructose [extracellular space] <-> D-Fructose [periplasm]

31. L-fucose transport via diffusion (extracellular to periplasm)
   L-Fucose [extracellular space] <-> L-Fucose [periplasm]

32. Fusidic acid transport via diffusion (extracellular to periplasm)
   Fusidic acid [extracellular space] <-> Fusidic acid [periplasm]

33. Beta D-galactose transport via diffusion (extracellular to periplasm)
   Beta D-Galactose [extracellular space] <-> Beta D-Galactose [periplasm]

34. D-galactarte transport via diffusion (extracellular to periplasm)
   D-Galactarate [extracellular space] <-> D-Galactarate [periplasm]

35. L-glutamine transport via diffusion (extracellular to periplasm)
   L-Glutamine [extracellular space] <-> L-Glutamine [periplasm]

36. L-glutamate transport via diffusion (extracellular to periplasm)
   L-Glutamate [extracellular space] <-> L-Glutamate [periplasm]

37. Glycine betaine transport via diffusion (extracellular to periplasm)
   Glycine betaine [extracellular space] <-> Glycine betaine [periplasm]

38. Glycerol-3-phosphate transport via diffusion (extracellular to periplasm)
   Glycerol 3-phosphate [extracellular space] <-> Glycerol 3-phosphate [periplasm]

39. Glycolate transport via diffusion (extracellular to periplasm)
   Glycolate [extracellular space] <-> Glycolate [periplasm]

40. Hydrogen peroxide transport via diffusion (external)
   Hydrogen peroxide [extracellular space] <-> Hydrogen peroxide [periplasm]
   Genes: none (spontaneous)

41. H2O transport via diffusion (extracellular to periplasm)
   H2O [extracellular space] <-> H2O [periplasm]
   Genes: none (spontaneous)

42. H2s transport via diffusion (extracellular to periplasm)
   Hydrogen sulfide [extracellular space] <-> Hydrogen sulfide [periplasm]

43. Hydrogen transport via diffusion (extracellular to periplasm)
   Hydrogen [extracellular space] <-> Hydrogen [periplasm]
   Genes: k141_64_33 and k141_64_35

44. L-histidine transport via diffusion (extracellular to periplasm)
   L-Histidine [extracellular space] <-> L-Histidine [periplasm]

45. Hexanoate transport via diffusion (extracellular to periplasm)
   Hexanoate (n-C6:0) [extracellular space] <-> Hexanoate (n-C6:0) [periplasm]

46. L-isoleucine transport via diffusion (extracellular to periplasm)
   L-Isoleucine [extracellular space] <-> L-Isoleucine [periplasm]

47. Indole transport via diffusion (extracellular to periplasm)
   Indole [extracellular space] <-> Indole [periplasm]

48. L-alanyl-D-glutamate transport via diffusion (extracellular to periplasm)
   L-alanine-D-glutamate [extracellular space] <-> L-alanine-D-glutamate [periplasm]

49. L-alanyl-L-glutamate transport via diffusion (extracellular to periplasm)
   L-alanine-L-glutamate [extracellular space] <-> L-alanine-L-glutamate [periplasm]

50. L-leucine transport via diffusion (extracellular to periplasm)
   L-Leucine [extracellular space] <-> L-Leucine [periplasm]

51. L-Lyxose transport via diffusion (extracellular to periplasm)
   L-Lyxose [extracellular space] <-> L-Lyxose [periplasm]

52. L-lactate transport via diffusion (extracellular to periplasm)
   L-Lactate [extracellular space] <-> L-Lactate [periplasm]

53. D-mannose transport via diffusion (extracellular to periplasm)
   D-Mannose [extracellular space] <-> D-Mannose [periplasm]

54. Methanol transport via diffusion (extracellular to periplasm)
   Methanol [extracellular space] <-> Methanol [periplasm]
   Genes: none (spontaneous)

55. L-methionine transport via diffusion (extracellular to periplasm)
   L-Methionine [extracellular space] <-> L-Methionine [periplasm]

56. Magnesium (Mg+2) transport via diffusion (extracellular to periplasm)
   Magnesium [extracellular space] <-> Magnesium [periplasm]
   Genes: k141_63_20

57. Ammonia transport via diffusion (extracellular to periplasm)
   Ammonium [extracellular space] <-> Ammonium [periplasm]
   Genes: none (spontaneous)

58. Nitrite transport via diffusion (extracellular to periplasm)
   Nitrite [extracellular space] <-> Nitrite [periplasm]

59. Nitrate transport via diffusion (extracellular to periplasm)
   Nitrate [extracellular space] <-> Nitrate [periplasm]

60. Oxygen transport via diffusion (extracellular to periplasm)
   O2 [extracellular space] <-> O2 [periplasm]
   Genes: none (spontaneous)

61. Octanoate transport via diffusion (extracellular to periplasm)
   Octanoate (n-C8:0) [extracellular space] <-> Octanoate (n-C8:0) [periplasm]

62. Phenethylacetaldehyde transport via diffusion (extracellular to periplasm)
   Phenylacetaldehyde [extracellular space] <-> Phenylacetaldehyde [periplasm]

63. Phenethylamine transport via diffusion (extracellular to periplasm)
   Phenethylamine [extracellular space] <-> Phenethylamine [periplasm]

64. L-Prolinylglycine transport via diffusion (extracellular to periplasm)
   L-Prolinylglycine [extracellular space] <-> L-Prolinylglycine [periplasm]

65. L-proline transport via diffusion (extracellular to periplasm)
   L-Proline [extracellular space] <-> L-Proline [periplasm]

66. Ribose transport via diffusion (extracellular to periplasm)
   D-Ribose [extracellular space] <-> D-Ribose [periplasm]

67. L-rhamnose transport via diffusion (extracellular to periplasm)
   L-Rhamnose [extracellular space] <-> L-Rhamnose [periplasm]

68. Selenate transport via diffusion (extracellular to periplasm)
   Selenate [extracellular space] <-> Selenate [periplasm]

69. L-serine transport via diffusion (extracellular to periplasm)
   L-Serine [extracellular space] <-> L-Serine [periplasm]

70. Selenite transport via diffusion (extracellular to periplasm)
   Selenite [extracellular space] <-> Selenite [periplasm]

71. Sulfite transport via diffusion (extracellular to periplasm)
   Sulfite [extracellular space] <-> Sulfite [periplasm]

72. Sulfate transport via diffusion (extracellular to periplasm)
   Sulfate [extracellular space] <-> Sulfate [periplasm]
   Genes: k141_74_110

73. Sucrose transport transport via diffusion (extracellular to periplasm)
   Sucrose [extracellular space] <-> Sucrose [periplasm]

74. Thiocyanate transport via diffusion (extracellular to periplasm)
   Thiocyanate [extracellular space] <-> Thiocyanate [periplasm]

75. Tetrathionate transport via diffusion extracellular to periplasm
   Tetrathionate [extracellular space] <-> Tetrathionate [periplasm]

76. L-threonine transport via diffusion (extracellular to periplasm)
   L-Threonine [extracellular space] <-> L-Threonine [periplasm]

77. Trehalose transport via diffusion (extracellular to periplasm)
   Trehalose [extracellular space] <-> Trehalose [periplasm]

78. Tetracycline transport via diffusion (extracellular to periplasm)
   Tetracycline [extracellular space] <-> Tetracycline [periplasm]

79. UDP-D-glucuronate transport via diffusion (extracellular to periplasm)
   UDP-D-glucuronate [extracellular space] <-> UDP-D-glucuronate [periplasm]

80. Uracil transport via diffusion (extracellular to periplasm)
   Uracil [extracellular space] <-> Uracil [periplasm]

81. L-valine transport via diffusion (extracellular to periplasm)
   L-Valine [extracellular space] <-> L-Valine [periplasm]

82. Xanthine transport via diffusion (extracellular to periplasm)
   Xanthine [extracellular space] <-> Xanthine [periplasm]

83. XMP transport via diffusion (extracellular to periplasm)
   Xanthosine 5'-phosphate [extracellular space] <-> Xanthosine 5'-phosphate [periplasm]

84. D-xylose transport via diffusion (extracellular to periplasm)
   D-Xylose [extracellular space] <-> D-Xylose [periplasm]

Subsystem: Transport, Outer Membrane Porin